# Fatty acid metabolism - Lacticaseibacillus rhamnosus Lc 705
KEGG pathway lrl01212
Organism: Lacticaseibacillus rhamnosus Lc 705 (Prokaryotes > Bacteria > Bacilli > Lacticaseibacillus)
The steps and any description are KEGG's general ones. This genome's genes are matched to them by orthology.
Class: Pathway map

[Fatty acid biosynthesis, elongation (module M00083, complete in this genome)]
(1) Acetyl-[acyl-carrier protein] + Malonyl-[acyl-carrier protein] => Acetoacetyl-[acp]. Acetyl-[acyl-carrier protein] + Malonyl-[acyl-carrier protein] <=> Acetoacetyl-[acp] + CO2 + Acyl-carrier protein (R04355, EC 2.3.1.179). Catalysed by 3-oxoacyl-[acyl-carrier-protein] synthase II: fabF (LC705_02111).
(2) Acetoacetyl-[acp] => (3R)-3-Hydroxybutanoyl-[acyl-carrier protein]. (3R)-3-Hydroxybutanoyl-[acyl-carrier protein] + NADP+ <=> Acetoacetyl-[acp] + NADPH + H+ (R04533, EC 1.1.1.100). Catalysed by 3-oxoacyl-[acyl-carrier protein] reductase: fabG (LC705_00399), fabG (LC705_00934), fabG (LC705_02053), fabG (LC705_02112).
(3) (3R)-3-Hydroxybutanoyl-[acyl-carrier protein] => But-2-enoyl-[acyl-carrier protein]. (3R)-3-Hydroxybutanoyl-[acyl-carrier protein] <=> But-2-enoyl-[acyl-carrier protein] + H2O (R04428, EC 4.2.1.59). Catalysed by 3-hydroxyacyl-[acyl-carrier-protein] dehydratase: fabZ (LC705_02109), fabZ (LC705_02118).
(4) But-2-enoyl-[acyl-carrier protein] => Butyryl-[acp]. Butyryl-[acp] + NAD+ <=> But-2-enoyl-[acyl-carrier protein] + NADH + H+ (R04429, EC 1.3.1.9). Catalysed by enoyl-[acyl-carrier protein] reductase II: fabK (LC705_02114).
(5) Butyryl-[acp] + Malonyl-[acyl-carrier protein] => 3-Oxohexanoyl-[acp]. Butyryl-[acp] + Malonyl-[acyl-carrier protein] <=> 3-Oxohexanoyl-[acp] + CO2 + Acyl-carrier protein (R04952, EC 2.3.1.179). Catalysed by 3-oxoacyl-[acyl-carrier-protein] synthase II: fabF.
(6) 3-Oxohexanoyl-[acp] => (3R)-3-Hydroxyhexanoyl-[acyl-carrier protein]. (3R)-3-Hydroxyhexanoyl-[acyl-carrier protein] + NADP+ <=> 3-Oxohexanoyl-[acp] + NADPH + H+ (R04953, EC 1.1.1.100). Catalysed by 3-oxoacyl-[acyl-carrier protein] reductase: fabG.
(7) (3R)-3-Hydroxyhexanoyl-[acyl-carrier protein] => trans-Hex-2-enoyl-[acp]. (3R)-3-Hydroxyhexanoyl-[acyl-carrier protein] <=> trans-Hex-2-enoyl-[acp] + H2O (R04954, EC 4.2.1.59). Catalysed by 3-hydroxyacyl-[acyl-carrier-protein] dehydratase: fabZ.
(8) trans-Hex-2-enoyl-[acp] => Hexanoyl-[acp]. Hexanoyl-[acp] + NAD+ <=> trans-Hex-2-enoyl-[acp] + NADH + H+ (R04955, EC 1.3.1.9). Catalysed by enoyl-[acyl-carrier protein] reductase II: fabK.
(9) Hexanoyl-[acp] + Malonyl-[acyl-carrier protein] => 3-Oxooctanoyl-[acp]. Hexanoyl-[acp] + Malonyl-[acyl-carrier protein] <=> 3-Oxooctanoyl-[acp] + CO2 + Acyl-carrier protein (R04957, EC 2.3.1.179). Catalysed by 3-oxoacyl-[acyl-carrier-protein] synthase II: fabF.
(10) 3-Oxooctanoyl-[acp] => (3R)-3-Hydroxyoctanoyl-[acyl-carrier protein]. (3R)-3-Hydroxyoctanoyl-[acyl-carrier protein] + NADP+ <=> 3-Oxooctanoyl-[acp] + NADPH + H+ (R04536, EC 1.1.1.100). Catalysed by 3-oxoacyl-[acyl-carrier protein] reductase: fabG.
(11) (3R)-3-Hydroxyoctanoyl-[acyl-carrier protein] => trans-Oct-2-enoyl-[acp]. (3R)-3-Hydroxyoctanoyl-[acyl-carrier protein] <=> trans-Oct-2-enoyl-[acp] + H2O (R04537, EC 4.2.1.59). Catalysed by 3-hydroxyacyl-[acyl-carrier-protein] dehydratase: fabZ.
(12) trans-Oct-2-enoyl-[acp] => Octanoyl-[acp]. Octanoyl-[acp] + NAD+ <=> trans-Oct-2-enoyl-[acp] + NADH + H+ (R04958, EC 1.3.1.9). Catalysed by enoyl-[acyl-carrier protein] reductase II: fabK.
(13) Octanoyl-[acp] + Malonyl-[acyl-carrier protein] => 3-Oxodecanoyl-[acp]. Octanoyl-[acp] + Malonyl-[acyl-carrier protein] <=> 3-Oxodecanoyl-[acp] + CO2 + Acyl-carrier protein (R04960, EC 2.3.1.179). Catalysed by 3-oxoacyl-[acyl-carrier-protein] synthase II: fabF.
(14) 3-Oxodecanoyl-[acp] => (3R)-3-Hydroxydecanoyl-[acyl-carrier protein]. (3R)-3-Hydroxydecanoyl-[acyl-carrier protein] + NADP+ <=> 3-Oxodecanoyl-[acp] + NADPH (R04534, EC 1.1.1.100). Catalysed by 3-oxoacyl-[acyl-carrier protein] reductase: fabG.
(15) (3R)-3-Hydroxydecanoyl-[acyl-carrier protein] => trans-Dec-2-enoyl-[acp]. (3R)-3-Hydroxydecanoyl-[acyl-carrier protein] <=> trans-Dec-2-enoyl-[acp] + H2O (R04535, EC 4.2.1.59). Catalysed by 3-hydroxyacyl-[acyl-carrier-protein] dehydratase: fabZ.
(16) trans-Dec-2-enoyl-[acp] => Decanoyl-[acp]. Decanoyl-[acp] + NAD+ <=> trans-Dec-2-enoyl-[acp] + NADH + H+ (R04961, EC 1.3.1.9). Catalysed by enoyl-[acyl-carrier protein] reductase II: fabK.
(17) Decanoyl-[acp] + Malonyl-[acyl-carrier protein] => 3-Oxododecanoyl-[acp]. Decanoyl-[acp] + Malonyl-[acyl-carrier protein] <=> 3-Oxododecanoyl-[acp] + CO2 + Acyl-carrier protein (R04963, EC 2.3.1.179). Catalysed by 3-oxoacyl-[acyl-carrier-protein] synthase II: fabF.
(18) 3-Oxododecanoyl-[acp] => (3R)-3-Hydroxydodecanoyl-[acyl-carrier protein]. (3R)-3-Hydroxydodecanoyl-[acyl-carrier protein] + NADP+ <=> 3-Oxododecanoyl-[acp] + NADPH + H+ (R04964, EC 1.1.1.100). Catalysed by 3-oxoacyl-[acyl-carrier protein] reductase: fabG.
(19) (3R)-3-Hydroxydodecanoyl-[acyl-carrier protein] => trans-Dodec-2-enoyl-[acp]. (3R)-3-Hydroxydodecanoyl-[acyl-carrier protein] <=> trans-Dodec-2-enoyl-[acp] + H2O (R04965, EC 4.2.1.59). Catalysed by 3-hydroxyacyl-[acyl-carrier-protein] dehydratase: fabZ.
(20) trans-Dodec-2-enoyl-[acp] => Dodecanoyl-[acyl-carrier protein]. Dodecanoyl-[acyl-carrier protein] + NAD+ <=> trans-Dodec-2-enoyl-[acp] + NADH + H+ (R04724, EC 1.3.1.9). Catalysed by enoyl-[acyl-carrier protein] reductase II: fabK.
(21) Dodecanoyl-[acyl-carrier protein] + Malonyl-[acyl-carrier protein] => 3-Oxotetradecanoyl-[acp]. Dodecanoyl-[acyl-carrier protein] + Malonyl-[acyl-carrier protein] <=> 3-Oxotetradecanoyl-[acp] + CO2 + Acyl-carrier protein (R04726, EC 2.3.1.179). Catalysed by 3-oxoacyl-[acyl-carrier-protein] synthase II: fabF.
(22) 3-Oxotetradecanoyl-[acp] => (3R)-3-Hydroxytetradecanoyl-[acyl-carrier protein]. (3R)-3-Hydroxytetradecanoyl-[acyl-carrier protein] + NADP+ <=> 3-Oxotetradecanoyl-[acp] + NADPH + H+ (R04566, EC 1.1.1.100). Catalysed by 3-oxoacyl-[acyl-carrier protein] reductase: fabG.
(23) (3R)-3-Hydroxytetradecanoyl-[acyl-carrier protein] => trans-Tetradec-2-enoyl-[acp]. (3R)-3-Hydroxytetradecanoyl-[acyl-carrier protein] <=> trans-Tetradec-2-enoyl-[acp] + H2O (R04568, EC 4.2.1.59). Catalysed by 3-hydroxyacyl-[acyl-carrier-protein] dehydratase: fabZ.
(24) trans-Tetradec-2-enoyl-[acp] => Tetradecanoyl-[acp]. Tetradecanoyl-[acp] + NAD+ <=> trans-Tetradec-2-enoyl-[acp] + NADH + H+ (R04966, EC 1.3.1.9). Catalysed by enoyl-[acyl-carrier protein] reductase II: fabK.
(25) Tetradecanoyl-[acp] + Malonyl-[acyl-carrier protein] => 3-Oxohexadecanoyl-[acp]. Tetradecanoyl-[acp] + Malonyl-[acyl-carrier protein] <=> 3-Oxohexadecanoyl-[acp] + CO2 + Acyl-carrier protein (R04968, EC 2.3.1.179). Catalysed by 3-oxoacyl-[acyl-carrier-protein] synthase II: fabF.
(26) 3-Oxohexadecanoyl-[acp] => (3R)-3-Hydroxypalmitoyl-[acyl-carrier protein]. (3R)-3-Hydroxypalmitoyl-[acyl-carrier protein] + NADP+ <=> 3-Oxohexadecanoyl-[acp] + NADPH + H+ (R04543, EC 1.1.1.100). Catalysed by 3-oxoacyl-[acyl-carrier protein] reductase: fabG.
(27) (3R)-3-Hydroxypalmitoyl-[acyl-carrier protein] => trans-Hexadec-2-enoyl-[acp]. (3R)-3-Hydroxypalmitoyl-[acyl-carrier protein] <=> trans-Hexadec-2-enoyl-[acp] + H2O (R04544, EC 4.2.1.59). Catalysed by 3-hydroxyacyl-[acyl-carrier-protein] dehydratase: fabZ.
(28) trans-Hexadec-2-enoyl-[acp] => Hexadecanoyl-[acp]. Hexadecanoyl-[acp] + NAD+ <=> trans-Hexadec-2-enoyl-[acp] + NADH + H+ (R04969, EC 1.3.1.9). Catalysed by enoyl-[acyl-carrier protein] reductase II: fabK.

[Fatty acid biosynthesis, initiation (module M00082, partly present)]
(1) Acetyl-CoA => Malonyl-CoA. ATP + Acetyl-CoA + HCO3- <=> ADP + Orthophosphate + Malonyl-CoA (R00742, EC 6.4.1.2). Catalysed by acetyl-CoA carboxylase, biotin carboxylase subunit: accC (LC705_02108); acetyl-CoA carboxylase carboxyl transferase subunit beta: accD (LC705_02107); acetyl-CoA carboxylase biotin carboxyl carrier protein: accB (LC705_02110).
(2) Malonyl-CoA => Malonyl-[acyl-carrier protein]. Malonyl-CoA + Acyl-carrier protein <=> CoA + Malonyl-[acyl-carrier protein] (R01626, EC 2.3.1.39). Catalysed by [acyl-carrier-protein] S-malonyltransferase: fabD (LC705_02113).
(3) From the substrate of step 1: Acetyl-CoA => Acetyl-[acyl-carrier protein]. Reaction R01624. No gene is listed for this step.
(4) Acetyl-[acyl-carrier protein] + Malonyl-[acyl-carrier protein] => Acetoacetyl-[acp]. Reaction R04355 (fabF), as in step 1 of module M00083.
- Alternative to steps 3-4: Acetyl-CoA + Malonyl-[acyl-carrier protein] => Acetoacetyl-[acp]. Acetyl-CoA + Malonyl-[acyl-carrier protein] <=> Acetoacetyl-[acp] + CoA + CO2 (R10707, EC 2.3.1.180). Catalysed by 3-oxoacyl-[acyl-carrier-protein] synthase III: fabH (LC705_02116).

[Further reactions]
- 3-Oxohexanoyl-CoA <=> Butanoyl-CoA + Acetyl-CoA. Acetyl-CoA + Butanoyl-CoA <=> CoA + 3-Oxohexanoyl-CoA (R01177, EC 2.3.1.9). Catalysed by acetyl-CoA C-acetyltransferase: phbA (LC705_01822).
- Acetoacetyl-CoA <=> Acetyl-CoA. 2 Acetyl-CoA <=> CoA + Acetoacetyl-CoA (R00238, EC 2.3.1.9). Catalysed by acetyl-CoA C-acetyltransferase: phbA.
- Hexadecanoyl-[acp] => 3-Oxostearoyl-[acp]. Hexadecanoyl-[acp] + Malonyl-[acyl-carrier protein] <=> 3-Oxostearoyl-[acp] + Acyl-carrier protein + CO2 (R07762, EC 2.3.1.179). Catalysed by 3-oxoacyl-[acyl-carrier-protein] synthase II: fabF.
- 3-Oxostearoyl-[acp] => (3R)-3-Hydroxyoctadecanoyl-[acyl-carrier protein]. 3-Oxostearoyl-[acp] + NADPH + H+ <=> (3R)-3-Hydroxyoctadecanoyl-[acyl-carrier protein] + NADP+ (R07763, EC 1.1.1.100). Catalysed by 3-oxoacyl-[acyl-carrier protein] reductase: fabG.
- (3R)-3-Hydroxyoctadecanoyl-[acyl-carrier protein] => (2E)-Octadecenoyl-[acp]. (3R)-3-Hydroxyoctadecanoyl-[acyl-carrier protein] <=> (2E)-Octadecenoyl-[acp] + H2O (R07764, EC 2.3.1.-, 4.2.1.-). Catalysed by 3-hydroxyacyl-[acyl-carrier-protein] dehydratase: fabZ.
- (2E)-Octadecenoyl-[acp] => Octadecanoyl-[acyl-carrier protein]. (2E)-Octadecenoyl-[acp] + NADH + H+ <=> Octadecanoyl-[acyl-carrier protein] + NAD+ (R07765, EC 1.3.1.9). Catalysed by enoyl-[acyl-carrier protein] reductase II: fabK.

[Modules complete in this genome]
- Fatty acid biosynthesis, elongation (M00083)
